BPE_RA7 (Devlin-Moyer/macaw): tetrahydrofolate biosynthesis
Organism: an organism or community that the file does not name
3 reactions and 3 genes.

1. dihydropteroate synthase;(2-amino-4-hydroxy-7,8-dihydropteridin-6-yl)methyl-diphosphate:4-aminobenzoate 2-amino-4-hydroxydihydropteridine-6-methenyltransferase, EC 2.5.1.15
   (7,8-dihydropterin-6-yl)methyl diphosphate + 4-aminobenzoate → 7,8-dihydropteroate + diphosphate  (system)
   Genes: BP1076

2. dihydrofolate synthetase;folylpolyglutamate synthase, EC 6.3.2.12
   7,8-dihydropteroate + ATP + L-glutamate → ADP + 7,8-dihydrofolate monoglutamate + H+ + phosphate  (system)
   Genes: BP1412

3. dihydrofolate reductase, EC 1.5.1.3
   DIHYDROFOLATE-GLU-N + NADPH + H+ → NADP+ + H4PteGlun  (system)
   Genes: BP3155

Genes: BP1076, BP3155, BP1412